Gut microbiome atlas model msp_0792: Fatty Acid Degradation
Organism: Clostridium perfringens (metagenomic species pangenome msp_0792)
11 reactions.
The model file names no subsystems; reactions are grouped by the subsystem or pathway that their identifiers have in BiGG, VMH, KEGG or MetaCyc, so a group may be only a fragment of its pathway.

1. Acetyl-CoA:acetyl-CoA C-acetyltransferase, EC 2.3.1.16, 2.3.1.9
   CoA + Acetoacetyl-CoA → 2 Acetyl-CoA  (cytosol)

2. Palmitoyl-CoA:oxygen 2-oxidoreductase, EC 1.3.3.6, 1.3.99.3, 1.3.99.13, 1.3.99.-
   FADH2 + (2E)-Hexadecenoyl-CoA → FAD + Palmitoyl-CoA  (cytosol)

3. (S)-3-Hydroxybutanoyl-CoA hydro-lyase, EC 4.2.1.17
   (S)-3-Hydroxybutyryl-CoA ⇌ H2O + Crotonyl-CoA  (cytosol)

4. Butanoyl-CoA:oxygen 2-oxidoreductase, EC 1.3.3.6, 1.3.99.2, 1.3.99.3, 1.3.99.-
   Crotonyl-CoA + FADH2 → FAD + Butyryl-CoA  (cytosol)

5. Octanoyl-CoA:oxygen 2-oxidoreductase, EC 1.3.3.6, 1.3.99.3, 1.3.99.13, 1.3.99.-
   FADH2 + (2E)-Octenoyl-CoA → FAD + Octanoyl-CoA  (cytosol)

6. Lauroyl-CoA:(acceptor) 2,3-oxidoreductase, EC 1.3.3.6, 1.3.99.3, 1.3.99.13, 1.3.99.-
   FADH2 + (2E)-Dodecenoyl-CoA → FAD + Lauroyl-CoA  (cytosol)

7. Tetradecanoyl-CoA:(acceptor) 2,3-oxidoreductase, EC 1.3.3.6, 1.3.99.3, 1.3.99.13, 1.3.99.-
   FADH2 + (2E)-Tetradecenoyl-CoA → FAD + Myristoyl-CoA  (cytosol)

8. Hexanoyl-CoA:(acceptor) 2,3-oxidoreductase, EC 1.3.3.6, 1.3.99.2, 1.3.99.3, 1.3.99.13, 1.3.99.-
   FADH2 + (2E)-Hexenoyl-CoA → FAD + Hexanoyl-CoA  (cytosol)

9. Decanoyl-CoA:(acceptor) 2,3-oxidoreductase, EC 1.3.3.6, 1.3.99.3, 1.3.99.13, 1.3.99.-
   FADH2 + (2E)-Decenoyl-CoA → FAD + Decanoyl-CoA  (cytosol)

10. primary_alcohol:NAD+ oxidoreductase, EC 1.1.1.1, 1.1.1.71
   NADH + H+ + RCHO → NAD + 1-Alcohol  (cytosol)

11. Rubredoxin:NAD+ oxidoreductase, EC 1.18.1.1, 1.18.1.4
   NAD + Reduced rubredoxin ⇌ NADH + H+ + Oxidized rubredoxin  (cytosol)